A KEGG organism pathway
Organism: Cereibacter sphaeroides ATCC 17025 (Prokaryotes > Bacteria > Alphaproteobacteria > Cereibacter)
The steps and any description are KEGG's general ones. This genome's genes are matched to them by orthology.

Genes
- Rsph17025_0832: single-stranded-DNA-specific exonuclease RecJ [K07462; EC 3.1.-.-]
- Rsph17025_0451: single-strand binding protein [K03111]
- Rsph17025_1816: single-strand binding protein [K03111]
- Rsph17025_0004: DNA replication and repair protein RecF [K03629]
- Rsph17025_2568: DNA repair protein RecO [K03584]
- Rsph17025_0519: recombination protein RecR [K06187]
- Rsph17025_2373: recA protein [K03553]
- Rsph17025_0200: DNA polymerase I [K02335; EC 2.7.7.7]
- Rsph17025_1231: Holliday junction DNA helicase RuvA [K03550]
- Rsph17025_1233: Holliday junction DNA helicase RuvB [K03551; EC 5.6.2.4]
- Rsph17025_1230: crossover junction endodeoxyribonuclease RuvC [K01159; EC 3.1.21.10]
- Rsph17025_1160: DEAD/DEAH box helicase domain protein [K03655; EC 5.6.2.4]
- Rsph17025_4318: hypothetical protein [K03655; EC 5.6.2.4]
- Rsph17025_3949: hypothetical protein [K02337; EC 2.7.7.7]
- Rsph17025_0003: DNA polymerase III, beta subunit [K02338; EC 2.7.7.7]
- Rsph17025_0521: DNA polymerase III, subunits gamma and tau [K02343; EC 2.7.7.7]
- Rsph17025_3137: DNA polymerase III, delta subunit [K02340; EC 2.7.7.7]
- Rsph17025_0556: DNA polymerase III, delta prime subunit [K02341; EC 2.7.7.7]
- Rsph17025_0503: DNA polymerase III, epsilon subunit [K02342; EC 2.7.7.7]
- Rsph17025_2673: DNA polymerase III, epsilon subunit [K02342; EC 2.7.7.7]
- Rsph17025_3538: Transposase and inactivated derivatives-like protein [K02342; EC 2.7.7.7]
- Rsph17025_1123: DNA polymerase III chi subunit, HolC [K02339; EC 2.7.7.7]
- Rsph17025_1225: primosomal protein N' [K04066; EC 5.6.2.4]

The pathway described above: Homologous recombination - Cereibacter sphaeroides ATCC 17025
KEGG pathway rsq03440
Class: Genetic Information Processing > Replication and repair
